# Cardiolipin Biosynthesis CL(i-12:0/i-15:0/a-25:0/i-13:0) (SMP0052129, PW053037)

Organism: Homo sapiens
Category: Metabolite Pathway / Disease

## Summary
Cardiolipin (CL) is an important component of the inner mitochondrial membrane where it constitutes about 20% of the total lipid composition. It is essential for the optimal function of numerous enzymes that are involved in mitochondrial energy metabolism. (Wikipedia) Cardiolipin biosynthesis occurs mainly in the mitochondria, but there also exists an alternative synthesis route for CDP-diacylglycerol that takes place in the endoplasmic reticulum. This second route may supplement this pathway. All membrane-localized enzymes are coloured dark green in the image. First, dihydroxyacetone phosphate (or glycerone phosphate) from glycolysis is used by the cytosolic enzyme glycerol-3-phosphate dehydrogenase [NAD(+)] to synthesize sn-glycerol 3-phosphate. Second, the mitochondrial outer membrane enzyme glycerol-3-phosphate acyltransferase esterifies an acyl-group to the sn-1 position of sn-glycerol 3-phosphate to form 1-acyl-sn-glycerol 3-phosphate (lysophosphatidic acid or LPA). Third, the enzyme 1-acyl-sn-glycerol-3-phosphate acyltransferase converts LPA into phosphatidic acid (PA or 1,2-diacyl-sn-glycerol 3-phosphate) by esterifying an acyl-group to the sn-2 position of the glycerol backbone. PA is then transferred to the inner mitochondrial membrane to continue cardiolipin synthesis. Fourth, magnesium-dependent phosphatidate cytidylyltransferase catalyzes the conversion of PA into CDP-diacylglycerol. Fifth, CDP-diacylglycerol--glycerol-3-phosphate 3-phosphatidyltransferase synthesizes phosphatidylglycerophosphate (PGP). Sixth, phosphatidylglycerophosphatase and protein-tyrosine phosphatase dephosphorylates PGP to form phosphatidylglycerol (PG). Last, cardiolipin synthase catalyzes the synthesis of cardiolipin by transferring a phosphatidyl group from a second CDP-diacylglycerol to PG. It requires a divalent metal cation cofactor. Newly synthesized cardiolipins undergo remodeling, a process carried out by the enzyme tafazzin. A mutated tafazzin gene disrupts this post-synthetic remodeling and causes Barth syndrome (BTHS), an X-linked human disease (PMID: 16973164). BTHS patients seem to lack acyl specificity and consequently, many potential cardiolipin species can exist (PMID: 16226238).

## Steps
1. NADH + Dihydroxyacetone phosphate + Hydrogen Ion => NAD + Glycerol 3-phosphate; enzyme: Glycerol-3-phosphate dehydrogenase [NAD(+)], cytoplasmic (GPD1)
2. Isododecanoyl-CoA + Glycerol 3-phosphate => Coenzyme A + LPA(i-12:0/0:0); enzyme: Glycerol-3-phosphate acyltransferase 1, mitochondrial (GPAM)
3. LPA(i-12:0/0:0) + Isopentadecanoyl-CoA => Coenzyme A + PA(i-12:0/i-15:0); enzyme: 1-acyl-sn-glycerol-3-phosphate acyltransferase epsilon (AGPAT5)
4. Cytidine triphosphate + PA(i-12:0/i-15:0) => Pyrophosphate + CDP-DG(i-12:0/i-15:0); enzyme: Phosphatidate cytidylyltransferase 2 (CDS2); EC 2.7.7.41
5. Glycerol 3-phosphate + CDP-DG(i-12:0/i-15:0) => PGP(i-12:0/i-15:0) + Cytidine monophosphate; enzyme: CDP-diacylglycerol--glycerol-3-phosphate 3-phosphatidyltransferase, mitochondrial (PGS1); EC 2.7.8.5
6. PGP(i-12:0/i-15:0) + Water => PG(i-12:0/i-15:0) + Phosphate; enzyme: Phosphatidylglycerophosphatase and protein-tyrosine phosphatase 1 (PTPMT1)
7. CDP-DG(a-25:0/i-13:0) + PG(i-12:0/i-15:0) => Cytidine monophosphate + CL(i-12:0/i-15:0/a-25:0/i-13:0); enzyme: Cardiolipin synthase (CRLS1)

## Linked pathways
Glycolysis via Dihydroxyacetone phosphate

## Proteins
Phosphatidate cytidylyltransferase 2 (CDS2, O95674); Cardiolipin synthase (CRLS1, Q9UJA2); CDP-diacylglycerol--glycerol-3-phosphate 3-phosphatidyltransferase, mitochondrial (PGS1, Q32NB8); Glycerol-3-phosphate acyltransferase 1, mitochondrial (GPAM, Q9HCL2); Glycerol-3-phosphate dehydrogenase [NAD(+)], cytoplasmic (GPD1, P21695); Phosphatidylglycerophosphatase and protein-tyrosine phosphatase 1 (PTPMT1, Q8WUK0); 1-acyl-sn-glycerol-3-phosphate acyltransferase epsilon (AGPAT5, Q9NUQ2)

## Metabolites
CDP-DG(a-25:0/i-13:0); CDP-DG(i-12:0/i-15:0); CL(i-12:0/i-15:0/a-25:0/i-13:0); Coenzyme A; Cytidine monophosphate; Cytidine triphosphate; Dihydroxyacetone phosphate; Glycerol 3-phosphate; Hydrogen Ion; Isododecanoyl-CoA; Isopentadecanoyl-CoA; LPA(i-12:0/0:0); NAD; NADH; PA(i-12:0/i-15:0); PG(i-12:0/i-15:0); PGP(i-12:0/i-15:0); Phosphate; Pyrophosphate; Water

## References
PMID 16678169, PMID 21173190, PMID 22409430, PMID 18238778, PMID 16460752, PMID 24549054, PMID 7772607, PMID 14702039, PMID 17974005